One subsystem of S1SBMLmodel (Benjamin-Reyes-S/MitoCore-curation-workflow), a genome-scale metabolic model of Homo sapiens: 9 reactions and 10 genes.

reaction | equation | compartment | EC | gene rule | PMID
ME2m (S)-Malate + NADP+ --> Pyruvate + CO2 + NADPH + H+ | NADP + (S)-Malate => NADPH + Pyruvate + CO2 | mitochondrion | 1.1.1.40 | ME3 | -
PCm ATP + Pyruvate + HCO3- --> ADP + Orthophosphate + Oxaloacetate | ATP + Pyruvate + HCO3- => H + ADP + Orthophosphate + Oxaloacetate | mitochondrion | 6.4.1.1 | PC | -
PEPCKm GTP + Oxaloacetate --> GDP + Phosphoenolpyruvate + CO2 | Oxaloacetate + GTP => CO2 + Phosphoenolpyruvate + GDP | mitochondrion | 4.1.1.32 | PCK2 | -
r0081 L-Alanine + 2-Oxoglutarate --> Pyruvate + L-Glutamate | 2-Oxoglutarate + L-Alanine <=> Pyruvate + L-Glutamate | mitochondrion | 2.6.1.2 | GPT2 | -
ME1m (S)-malate + NAD+ = pyruvate + CO(2) + NADH. | NAD + (S)-Malate => NADH + Pyruvate + CO2 | mitochondrion | 1.1.1.38 | ME2 | -
ACITLm MitoCore ATP + Citrate + CoA --> ADP + Orthophosphate + Acetyl-CoA + Oxaloacetate | ATP + CoA + Citrate => ADP + Orthophosphate + Acetyl-CoA + Oxaloacetate | mitochondrion | 2.3.3.8 | ACLY | -
NDPK1m ATP + GDP --> ADP + GTP | ATP + GDP <=> ADP + GTP | mitochondrion | 2.7.4.6 | NME4 | -
NNT MitoCore NADP+ + NADH --> NADPH + NAD+ | NADP [mitochondrion] + NADH [mitochondrion] + H [cytosol] + Proton Motive Force [cytosol] => NADPH [mitochondrion] + NAD [mitochondrion] + H [mitochondrion] + Proton Motive Force [mitochondrion] | several | 1.6.1.2 | NNT | -
ADK1m ATP + AMP --> 2 ADP | ATP + AMP <=> 2 ADP | mitochondrion | 2.7.4.3 | AK2 or AK3 | -

Subsystem: TCA cycle periphery